571.706 (emmamglass/ProbioticsAndWomensHealth): Folate biosynthesis
Organism: Klebsiella oxytoca
17 reactions and 23 genes.
The model file names no subsystems; reactions are grouped by the subsystem or pathway that their identifiers have in BiGG, VMH, KEGG or MetaCyc, so a group may be only a fragment of its pathway.
Gene identifiers with a prefix, such as dds:Ddes_1269, appear to be sequence matches in KEGG and can belong to other species.

1. Molybdenum Cofactor Biosynthesis Protein 1, EC 4.1.99.18
   H2O + GTP → 8-amino-2,12,12-trihydroxy-4,4a,5a,6,9,10,11,11a,12,12a-decahydro-[1,3,2]dioxaphosphinino[4',5':5,6]pyrano[3,2-g]pteridine 2-oxide + PPi + H+  (cytosol)
   Genes: dds:Ddes_1269 or koc:AB185_27175 or mtuh:I917_06110

2. Aminodeoxychorismate Synthase, EC 2.6.1.85
   L-Glutamine + Chorismate ⇌ ADC + L-Glutamate  (cytosol)
   Genes: rha:RHA1_ro06665 or roa:Pd630_LPD03332 or koe:A225_3616 or kox:KOX_04530 or hco:LOKO_02855

3. 7,8-dihydrofolate synthetase, EC 6.3.2.12, 6.3.2.17
   ATP + L-Glutamate + Dihydropteroate → ADP + Phosphate + H+ + Dihydrofolate  (cytosol)
   Genes: koc:AB185_15550

4. Aminodeoxychorismate Lyase, EC 4.1.3.38
   ADC → Pyruvate + H+ + ABEE  (cytosol)
   Genes: koc:AB185_24820

5. (2-amino-4-hydroxy-7,8-dihydropteridin-6-yl)methyl-diphosphate:4-aminobenzoate 2-amino-4-hydroxydihydropteridine-6-methenyltransferase, EC 2.5.1.15
   ABEE + 2-Amino-4-hydroxy-6-hydroxymethyl-7-8-dihydropteridinediphosphate → Dihydropteroate + PPi  (cytosol)
   Genes: kox:KOX_03690

6. 2-Amino-4-hydroxy-6-hydroxymethyl-7,8-dihydropteridine:4-, EC 2.5.1.15
   ABEE + 6-hydroxymethyl dihydropterin ⇌ H2O + Dihydropteroate  (cytosol)
   Genes: kox:KOX_03690

7. 7-carboxy-7-carbaguanine:ammonia ligase (ADP-forming), EC 6.3.4.20
   2-amino-4-oxo-4,7-dihydro-3H-pyrrolo[2,3-d]pyrimidine-5-carboxylate + ATP + NH3 → 7-Cyano-7-deazaguanine + H2O + ADP + Phosphate + H+  (cytosol)
   Genes: kox:KOX_12780

8. Gtp 8,9-Hydrolase, EC 3.5.4.16
   H2O + GTP → Formamidopyrimidine nucleoside triphosphate + H+  (cytosol)
   Genes: euu:ADJ67_04210 or kox:KOX_25750

9. Formamidopyrimidine Nucleoside Triphosphate Amidohydrolase, EC 3.5.4.16
   H2O + Formamidopyrimidine nucleoside triphosphate ⇌ 2,5-Diaminopyrimidine nucleoside triphosphate + Formate + H+  (cytosol)
   Genes: euu:ADJ67_04210 or kox:KOX_25750

10. 2,5-Diaminopyrimidine Nucleoside Triphosphate Mutase, EC 3.5.4.16
   2,5-Diaminopyrimidine nucleoside triphosphate ⇌ 2,5-Diamino-6-(5'-triphosphoryl-3',4'-trihydroxy-2'-oxopentyl)- amino-4-oxopyrimidine  (cytosol)
   Genes: euu:ADJ67_04210 or kox:KOX_25750

11. 2-Amino-4-Hydroxy-6-(Erythro-1,2,3-Trihydroxypropyl) Dihydropteridine Triphosphate Hydrolase, EC 3.5.4.16
   2,5-Diamino-6-(5'-triphosphoryl-3',4'-trihydroxy-2'-oxopentyl)- amino-4-oxopyrimidine → H2O + 7,8-Dihydroneopterin 3'-triphosphate  (cytosol)
   Genes: euu:ADJ67_04210 or kox:KOX_25750

12. Dihydroneopterin triphosphate pyrophosphatase, EC 3.6.1.-, 3.6.1.67
   7,8-Dihydroneopterin 3'-triphosphate + H2O → Dihydroneopterin phosphate + PPi + H+  (cytosol)
   Genes: rev:HUE57_15185 or kox:KOX_23940

13. 2-Amino-4-Hydroxy-6-(Erythro-1,2,3-Trihydroxypropyl) Dihydropteridine Triphosphate Phosphohydrolase (Alkaline Optimum), EC 3.1.3.1
   3 H2O + 7,8-Dihydroneopterin 3'-triphosphate → Dihydroneopterin + 3 Phosphate + 2 H+  (cytosol)
   Genes: llm:llmg_1854 or kox:KOX_12385

14. Dihydroneopterin Aldolase, EC 4.1.2.25
   Dihydroneopterin ⇌ Glycolaldehyde + 6-hydroxymethyl dihydropterin  (cytosol)
   Genes: pbf:CFX0092_A3388 or klw:DA718_03980

15. 2-amino-4-hydroxy-6-hydroxymethyldihydropteridine diphosphokinase, EC 2.7.6.3
   6-hydroxymethyl dihydropterin + ATP ⇌ AMP + 2-Amino-4-hydroxy-6-hydroxymethyl-7-8-dihydropteridinediphosphate + 2 H+  (cytosol)
   Genes: gvi:glr2647 or kox:KOX_11220

16. 2-Amino-4-Hydroxy-6-(Erythro-1,2,3-Trihydroxypropyl) Dihydropteridine Triphosphate Lyase, EC 4.2.3.12
   7,8-Dihydroneopterin 3'-triphosphate ⇌ 6-Pyruvoyltetrahydropterin + Triphosphate  (cytosol)
   Genes: kox:KOX_01125

17. 7,8-Dihydroneopterin 3'-Triphosphate Acetaldehyde-Lyase (6-Carboxy-5,6,7,8-Tetrahydropterin And Triphosphate-Forming), EC 4.1.2.50
   H2O + 7,8-Dihydroneopterin 3'-triphosphate ⇌ 2-amino-4-oxo-3,4,5,6,7,8-hexahydropteridine-6-carboxylate + H+ + Acetaldehyde + Triphosphate  (cytosol)
   Genes: kox:KOX_01125

Genes: gvi:glr2647, kox:KOX_11220, kox:KOX_03690, rev:HUE57_15185, kox:KOX_23940, koc:AB185_15550, dds:Ddes_1269, koc:AB185_27175, mtuh:I917_06110, rha:RHA1_ro06665, roa:Pd630_LPD03332, koe:A225_3616, kox:KOX_04530, hco:LOKO_02855, kox:KOX_12780, llm:llmg_1854, kox:KOX_12385, euu:ADJ67_04210, kox:KOX_25750, pbf:CFX0092_A3388, klw:DA718_03980, koc:AB185_24820, kox:KOX_01125